workspaceWorkingMsiModel25Aug (franciscozorrilla/Chalmers-iGEM2018): N-glycan metabolism
Organism: an organism or community that the file does not name
66 reactions.

- m02187c + 17.6 m03026c → 0.1 m01657c + 17.6 m02759c. HMR_7254 (EC 2.5.1.87), no gene assigned.
- m02759c + m03026c ⇌ m01706c + m01806c. (2E, 6E)-Farnesyl Diphosphate Synthase (EC 2.5.1.10), no gene assigned.
- m01733c + m02040c → m01730c + m02751c. HMR_7261 (EC 2.4.1.256), no gene assigned.
- m01623c + m01730c → m01424c + m01733c. HMR_7263 (EC 2.7.1.108), no gene assigned.
- m01733c + m03111c → m02522c + m03114c. HMR_7264 (EC 2.7.8.15), no gene assigned.
- m02522c + m03111c → m02498c + m03106c. HMR_7265 (EC 2.4.1.141), no gene assigned.
- m01951c + m02498c → m01390c + m01948c. HMR_7266 (EC 2.4.1.142), no gene assigned.
- m01390c + m01951c → m01323c + m01948c. HMR_7267 (EC 2.4.1.132), no gene assigned.
- m01323c + m01951c → m01865c + m01948c. HMR_7268 (EC 2.4.1.257), no gene assigned.
- m01865c + m01951c → m01895c + m01948c. HMR_7269 (EC 2.4.1.131), no gene assigned.
- m01895c + m01951c → m01866c + m01948c. HMR_7270 (EC 2.4.1.131), no gene assigned.
- m01734c + m01866c → m01733c + m01896r. HMR_7274 (EC 2.4.1.258), no gene assigned.
- m01733c + m01951c → m01734c + m01948c. HMR_7271 (EC 2.4.1.83), no gene assigned.
- m01734c + m01896r → m01733c + m01897r. HMR_7275 (EC 2.4.1.259), no gene assigned.
- m01733c + m03108c → m01731r + m03106c. UDPglucose:Dolichyl-Phosphate Beta-D-Glucosyltransferase (EC 2.4.1.117), no gene assigned.
- m01731r + m01867r → m01733c + m01899r. HMR_7279 (EC 2.4.1.267), no gene assigned.
- m01731r + m01899r → m01733c + m01900r. HMR_7280 (EC 2.4.1.265), no gene assigned.
- m01731r + m01900r → m00154r + m01733c. HMR_7281 (EC 2.4.1.256), no gene assigned.
- m00154r + m00198l → m00140r + m01732r. HMR_7285 (EC 2.4.99.18), no gene assigned.
- m00140r + m02040c → m00139r + m01965c. HMR_7286 (EC 3.2.1.106), no gene assigned.
- m00139r + m02040c → m00138r + m01965c. HMR_7287 (EC 3.2.1.84), no gene assigned.
- m00138r + m02040c → m01971r + m02453c. HMR_7288, no gene assigned.
- m01971r + m02040c → m01969r + m02453c. HMR_7291 (EC 3.2.1.113), no gene assigned.
- m00138r + m02040c → m01970r + m02453c. HMR_7289 (EC 3.2.1.113), no gene assigned.
- m00138r + m02040c → m00153g + m01965c. HMR_7290, no gene assigned.
- m00153g + m02040c → m00151g + m02453c. HMR_7293 (EC 3.2.1.113), no gene assigned.
- m00151g + m02040c → m00147g + m02453c. HMR_7311 (EC 3.2.1.113), no gene assigned.
- m00147g + m02040c → m00143g + m02453c. HMR_7316 (EC 3.2.1.113), no gene assigned.
- m00143g + m02040c → m00142g + m02453c. HMR_7321 (EC 3.2.1.113), no gene assigned.
- m00142g + m03111c → m02598g + m03106c. HMR_7323 (EC 2.4.1.101), no gene assigned.
- 2 m02040c + m02598g → 2 m02453c + m02597g. HMR_7324 (EC 3.2.1.114), no gene assigned.
- m02597g + m03111c → m02507g + m03106c. HMR_7325 (EC 2.4.1.143), no gene assigned.
- m02507g + m03111c → m02510g + m03106c. HMR_7326 (EC 2.4.1.144), no gene assigned.
- m02040c + m02510g → m00198l + m02509l. HMR_7585 (EC 3.5.1.26), no gene assigned.
- m02040c + m02509l → m02511l + m02527c. HMR_7586 (EC 3.2.1.96), no gene assigned.
- 3 m02040c + m02511l → m00141l + 3 m02527c. HMR_7587 (EC 3.2.1.52), no gene assigned.
- m00141l + 2 m02040c → m01382l + 2 m02453c. HMR_7428 (EC 3.2.1.24), no gene assigned.
- m01382l + m02040c → m02453c + m02527c. HMR_7429 (EC 3.2.1.25), no gene assigned.
- m02507g + m03111c → m01868g + m03106c. HMR_7327 (EC 2.4.1.145), no gene assigned.
- m01868g + m03111c → m01869g + m03106c. HMR 7328 (EC 2.4.1.155), no gene assigned.
- m01950c + m02507g → m01829g + m01948c. HMR_7332 (EC 2.4.1.68), no gene assigned.
- m01829g + 2 m03107c → m02323g + 2 m03106c. HMR_7333 (EC 2.4.1.38), no gene assigned.
- 2 m01592c + m02323g → 2 m01590c + m02672g. HMR_7334 (EC 2.4.99.1), no gene assigned.
- m02040c + m02672g → m01159c + m01652l. HMR_7580 (EC 3.2.1.51), no gene assigned.
- m01652l + m02040c → m00198l + m01651l. HMR_7574 (EC 3.5.1.26), no gene assigned.
- m01651l + m02040c → m01653l + m02527c. HMR_7575 (EC 3.2.1.96), no gene assigned.
- m01653l + 2 m02040c → m02324l + 2 m02543c. HMR_7576 (EC 3.4.16.5, 3.2.1.18, 3.2.1.23), no gene assigned.
- 2 m02040c + m02324l → 2 m01910c + m02508l. HMR_7577 (EC 3.1.6.4, 3.2.1.18, 3.2.1.23, 3.4.16.5), no gene assigned.
- 2 m02040c + m02508l → m00141l + 2 m02527c. HMR_7578 (EC 3.2.1.52), no gene assigned.
- m02507g + m03111c → m02512g + m03106c. HMR_8693 (EC 2.4.1.145), no gene assigned.
- m02512g + m03111c → m02515g + m03106c. HMR_8694 (EC 2.4.1.155), no gene assigned.
- m00151g + m02040c → m00148g + m02453c. HMR_7312 (EC 3.2.1.113), no gene assigned.
- m00148g + m02040c → m00143g + m02453c. HMR_7317 (EC 3.2.1.113), no gene assigned.
- m00148g + m02040c → m00144g + m02453c. HMR_7318 (EC 3.2.1.113), no gene assigned.
- m00144g + m02040c → m00142g + m02453c. HMR_7322 (EC 3.2.1.113), no gene assigned.
- m00153g + m02040c → m00150g + m02453c. HMR_7308 (EC 3.2.1.113), no gene assigned.
- m00150g + m02040c → m00146g + m02453c. HMR_7310 (EC 3.2.1.113), no gene assigned.
- m00146g + m02040c → m00145g + m02453c. HMR_7315 (EC 3.2.1.113), no gene assigned.
- m00145g + m02040c → m00142g + m02453c. HMR_7320 (EC 3.2.1.113), no gene assigned.
- m00150g + m02040c → m00149g + m02453c. HMR_7313 (EC 3.2.1.113), no gene assigned.
- m00149g + m02040c → m00145g + m02453c. HMR_7319 (EC 3.2.1.113), no gene assigned.
- m00153g + m02040c → m00152g + m02453c. HMR_7309 (EC 3.2.1.113), no gene assigned.
- m00152g + m02040c → m00149g + m02453c. HMR_7314 (EC 3.2.1.113), no gene assigned.
- m01732r + m02040c → m01733c + m02751c. HMR_8691, no gene assigned.
- m01734c + m01897r → m01733c + m01898r. HMR_7276 (EC 2.4.1.260), no gene assigned.
- m01734c + m01898r → m01733c + m01867r. HMR_7277 (EC 2.4.1.261), no gene assigned.